One subsystem of 946 (emmaatlls/git_repository), a genome-scale metabolic model of an organism or community that the file does not name: 1 reaction.
The model file names no subsystems; reactions are grouped by the subsystem or pathway that their identifiers have in BiGG, VMH, KEGG or MetaCyc, so a group may be only a fragment of its pathway.

Boundary reactions, cytosol, enters the system: Zinc.

Subsystem: Channel-type facilitator